AGORA2 Escherichia coli O104 H4 str 2009EL 2050: Cholesterol metabolism
Organism: Escherichia coli O104 H4 str 2009EL 2050
4 reactions and 4 genes.

reaction | equation | compartment | EC | gene rule | PMID
Dimethylallyltranstransferase | Dimethylallyl diphosphate + Isopentenyl diphosphate => Geranyl diphosphate + Diphosphate | cytosol | 2.5.1.1 | (O3M_RS20190 or WP_000347235.1) and unknown gene and O3M_RS03155 and unknown gene | -
Geranyltranstransferase | Geranyl diphosphate + Isopentenyl diphosphate => Farnesyl diphosphate + Diphosphate | cytosol | 2.5.1.10 | ((WP_000347235.1 or O3M_RS20190) and unknown gene and O3M_RS03155 and unknown gene) or (WP_000347235.1 or O3M_RS20190) | -
Farnesyltranstransferase | Farnesyl diphosphate + Isopentenyl diphosphate => 2-trans,6-trans,10-trans-geranylgeranyl diphosphate(3-) + Diphosphate | cytosol | 2.5.1.29 | O3M_RS03155 | -
Farnesyltranstransferase (Trans, Trans, Cis-Geranylgeranyl Diphosphate-Generating) | Farnesyl diphosphate + Isopentenyl diphosphate => Diphosphate + trans,trans,cis-Geranylgeranyl diphosphate | cytosol | 2.5.1.- | O3M_RS21460 | -